Mismatch repair - Geobacter sp. SVR
KEGG pathway gev03430
Organism: Geobacter sp. SVR (Prokaryotes > Bacteria > Thermodesulfobacteriota > Geobacter)
The steps and any description are KEGG's general ones. This genome's genes are matched to them by orthology.
Class: Genetic Information Processing > Replication and repair

DNA mismatch repair (MMR) is a highly conserved biological pathway that plays a key role in maintaining genomic stability. MMR corrects DNA mismatches generated during DNA replication, thereby preventing mutations from becoming permanent in dividing cells. MMR also suppresses homologous recombination and was recently shown to play a role in DNA damage signaling. Defects in MMR are associated with genome-wide instability, predisposition to certain types of cancer including HNPCC, resistance to certain chemotherapeutic agents, and abnormalities in meiosis and sterility in mammalian systems. The Escherichia coli MMR pathway has been extensively studied and is well characterized. In E. coli, the mismatch-activated MutS-MutL-ATP complex licenses MutH to incise the nearest unmethylated GATC sequence. UvrD and an exonuclease generate a gap. This gap is filled by pol III and DNA ligase. The GATC sites are then methylated by Dam. Several human MMR proteins have been identified based on their homology to E. coli MMR proteins. These include human homologs of MutS and MutL. Although E. coli MutS and MutL proteins are homodimers, human MutS and MutL homologs are heterodimers. The role of hemimethylated dGATC sites as a signal for strand discrimination is not conserved from E. coli to human. Human MMR is presumed to be nick-directed in vivo, and is thought to discriminate daughter and template strands using a strand-specific nick.

Genes:
mutS (GSVR_12500): (GenBank) DNA mismatch repair protein MutS [K03555]
mutS2 (GSVR_37820): (GenBank) endonuclease MutS2 [K07456]
mutL (GSVR_36680): (GenBank) DNA mismatch repair protein MutL [K03572]
pcrA (GSVR_41010): (GenBank) DNA helicase [K03657; EC 5.6.2.4]
GSVR_00770: hypothetical protein [K03601; EC 3.1.11.6]
xseA (GSVR_19870): (GenBank) exodeoxyribonuclease 7 large subunit [K03601; EC 3.1.11.6]
GSVR_00760: hypothetical protein [K03602; EC 3.1.11.6]
xseB (GSVR_19880): (GenBank) exodeoxyribonuclease 7 small subunit [K03602; EC 3.1.11.6]
recJ (GSVR_20960): (GenBank) single-stranded-DNA-specific exonuclease RecJ [K07462; EC 3.1.-.-]
ssb-1 (GSVR_01560): (GenBank) single-stranded DNA-binding protein [K03111]
ssb-2 (GSVR_42560): (GenBank) single-stranded DNA-binding protein [K03111]
dnaE (GSVR_30140): (GenBank) DNA-directed DNA polymerase [K02337; EC 2.7.7.7]
dnaN (GSVR_00020): (GenBank) DNA polymerase III subunit beta [K02338; EC 2.7.7.7]
dnaX (GSVR_00420): (GenBank) DNA polymerase III subunit gamma/tau [K02343; EC 2.7.7.7]
holA (GSVR_21620): (GenBank) DNA polymerase III subunit delta [K02340; EC 2.7.7.7]
holB (GSVR_21110): (GenBank) DNA polymerase III subunit delta' [K02341; EC 2.7.7.7]
GSVR_26430: DNA polymerase III subunit epsilon [K02342; EC 2.7.7.7]
ligA (GSVR_37650): (GenBank) DNA ligase [K01972; EC 6.5.1.2]
GSVR_28820: restriction endonuclease subunit M [K06223; EC 2.1.1.72]
